One subsystem of iSG676_ce (TrinhLab/ctherm-gem), a genome-scale metabolic model of an organism or community that the file does not name: 11 reactions and 7 genes.
The model file names no subsystems; reactions are grouped by the subsystem or pathway that their identifiers have in BiGG, VMH, KEGG or MetaCyc, so a group may be only a fragment of its pathway.

reaction | equation | compartment | EC | gene rule | PMID
Acetyl-CoA carboxylase | Acetyl-CoA + ATP + CO2 + H2O => ADP + 2 H+ + Malonyl CoA + Phosphate | cytosol | 6.4.1.2 | CLO1313_RS07700 | -
Malonyl-CoA-ACP transacylase | Acyl carrier protein + Malonyl CoA => CoA + Malonyl-[acyl-carrier protein] | cytosol | 2.3.1.-, 2.3.1.0, 2.3.1.39 | fabD [CLO1313_RS06510] | -
Beta-ketoacyl-ACP synthase | Acetyl-ACP + H+ + Malonyl-[acyl-carrier protein] => Acyl carrier protein + Acetoacetyl-ACP + CO2 | cytosol | 2.3.1.-, 2.3.1.179, 2.3.1.180 | fabF [CLO1313_RS06525] or CLO1313_RS06505 or CLO1313_RS10640 or CLO1313_RS10650 | -
Acetyl-CoA ACP transacylase | Acyl carrier protein + Acetyl-CoA => Acetyl-ACP + CoA | cytosol | 2.3.1.-, 2.3.1.179, 2.3.1.180 | CLO1313_RS06505 or CLO1313_RS10640 or CLO1313_RS10650 | -
3-hydroxyacyl-CoA dehydratase (3-hydroxybutanoyl-CoA) | 3-Hydroxybutanoyl-CoA <=> Crotonoyl-CoA + H2O | cytosol | 4.2.1.150, 4.2.1.17, 4.2.1.55 | CLO1313_RS11745 | -
3-hydroxyacyl-CoA dehydratase (3-hydroxydodecanoyl-CoA) | (S)-3-Hydroxydodecanoyl-CoA <=> Trans-Dodec-2-enoyl-CoA + H2O | cytosol | 4.2.1.17, 4.2.1.74 | CLO1313_RS11745 | -
3 hydroxyacyl CoA dehydratase  3 hydroxyhexadecanoyl CoA | (S)-3-Hydroxyhexadecanoyl-CoA <=> H2O + Trans-Hexadec-2-enoyl-CoA | cytosol | 4.2.1.17, 4.2.1.74 | CLO1313_RS11745 | -
3-hydroxyacyl-CoA dehydratase (3-hydroxytetradecanoyl-CoA) | (S)-3-Hydroxytetradecanoyl-CoA <=> H2O + Trans-Tetradec-2-enoyl-CoA | cytosol | 4.2.1.17, 4.2.1.74 | CLO1313_RS11745 | -
3 hydroxyacyl CoA dehydratase  3 hydroxydecanoyl CoA | (S)-3-Hydroxydecanoyl-CoA <=> Trans-Dec-2-enoyl-CoA + H2O | cytosol | 4.2.1.17, 4.2.1.74 | CLO1313_RS11745 | -
3-hydroxyacyl-CoA dehydratase (3-hydroxyoctanoyl-CoA) | (S)-3-Hydroxyoctanoyl-CoA <=> H2O + Trans-Oct-2-enoyl-CoA | cytosol | 4.2.1.17, 4.2.1.74 | CLO1313_RS11745 | -
3-hydroxyacyl-CoA dehydratase (3-hydroxyhexanoyl-CoA) | (S)-3-Hydroxyhexanoyl-CoA <=> H2O + Trans-Hex-2-enoyl-CoA | cytosol | 4.2.1.17, 4.2.1.74 | CLO1313_RS11745 | -

Genes: CLO1313_RS07700, CLO1313_RS06505, CLO1313_RS10640, CLO1313_RS10650, fabD, CLO1313_RS11745, fabF

Subsystem: Membrane Lipid Metabolism